One subsystem of AGORA2 Streptococcus agalactiae GB00206, a genome-scale metabolic model of Streptococcus agalactiae GB00206, version 2.01: 4 reactions and 5 genes.

1. Glycoaldehyde:CO2 ligase, EC 4.1.1.40
   CO2 + glycolaldehyde -> H+ + 3-hydroxypyruvate  (cytosol)
   Genes: QOR44_RS02390 [WP_000660666.1] or SAG0316_RS117085

2. hydroxypyruvate isomerase, EC 5.3.1.22
   3-hydroxypyruvate <-> 2-Hydroxy-3-oxopropanoate  (cytosol)
   Genes: WP_000686152.1 or lacA [WP_000152527.1]

3. Glycolate dehydrogenase (NAD), EC 1.1.1.26
   glyoxylate + H+ + NADH -> glycolate + NAD+  (cytosol)
   Genes: (SAG0316_RS114980 and SAG0316_RS114980) or SAG0316_RS114980

4. Glycolate Dehydrogenase (NADP), EC 1.1.1.79
   glyoxylate + H+ + NADPH -> glycolate + NADP+  (cytosol)
   Genes: SAG0316_RS114980 and SAG0316_RS114980

Subsystem: Glyoxylate and dicarboxylate metabolism